Organism: Pseudomonas aeruginosa
Category: Metabolic
Propagated by homology from PW001143

## Description
Phospholipids are membrane components in P. aeruginosa. All phospholipids contain sn-glycerol-3-phosphate esterified with fatty acids at the sn-1 and sn-2 positions. The reaction starts from a glycerone phosphate (dihydroxyacetone phosphate) produced in glycolysis. The glycerone phosphate is transformed into an sn-glycerol 3-phosphate (glycerol 3 phosphate) by NADPH-driven glycerol-3-phosphate dehydrogenase. sn-Glycerol 3-phosphate is transformed to a 1-acyl-sn-glycerol 3-phosphate (lysophosphatidic acid). This can be achieved by an sn-glycerol-3-phosphate acyltransferase that interacts either with a long-chain acyl-CoA or with an acyl-[acp]. The 1-acyl-sn-glycerol 3-phosphate is transformed into a 1,2-diacyl-sn-glycerol 3-phosphate (phosphatidic acid) through a 1-acylglycerol-3-phosphate O-acyltransferase. This compound is then converted into a CPD-diacylglycerol through a CTP phosphatidate cytididyltransferase. CPD-diacylglycerol can be transformed either into an L-1-phosphatidylserine or an L-1-phosphatidylglycerol-phosphate through a phosphatidylserine synthase or a phosphatidylglycerophosphate synthase, respectively. The L-1-phosphatidylserine transforms into L-1-phosphatidylethanolamine through a phosphatidylserine decarboxylase. On the other hand, L-1-phosphatidylglycerol-phosphate gets transformed into an L-1-phosphatidyl-glycerol through a phosphatidylglycerophosphatase. These 2 products combine to produce a cardiolipin and an ethanolamine. The L-1 phosphatidyl-glycerol can also interact with cardiolipin synthase resulting in a glycerol and a cardiolipin.

## Proteins
Cardiolipin synthase A (clsA, B7V5T6); acyl-[acp]; Phosphatidylserine decarboxylase proenzyme (psd, A6VD70); Glycerol-3-phosphate acyltransferase (plsB, B7V2U0)

## Metabolites
9,10-Methylenehexadecanoyl-CoA; 9,10-Methylenetetradecanoyl-CoA; CDP-DG(14:0/17:0cycw7); CDP-DG(15:0cycw5/17:0cycw7); CL(15:0cycw5/17:0cycw7/14:0/17:0cycw7); Carbon dioxide; Coenzyme A; Cytidine monophosphate; Cytidine triphosphate; Dihydroxyacetone phosphate; Ethanolamine; Glycerol; Glycerol 3-phosphate; Hydrogen Ion; L-Serine; LPA(15:0cycw5/0:0); NADP; NADPH; PA(15:0cycw5/17:0cycw7); PE(15:0cycw5/17:0cycw7); PG(14:0/17:0cycw7); PG(15:0cycw5/17:0cycw7); PGP(14:0/17:0cycw7); PS(15:0cycw5/17:0cycw7); Phosphate; Pyrophosphate; Water; a holo-[acyl-carrier protein]

## Reactions and transport
1. Dihydroxyacetone phosphate + Hydrogen Ion + NADPH => NADP + Glycerol 3-phosphate; catalyst: glycerol-3-phosphate dehydrogenase (aerobic); EC 1.1.1.94
2. CDP-DG(14:0/17:0cycw7) + Glycerol 3-phosphate => Cytidine monophosphate + Hydrogen Ion + PGP(14:0/17:0cycw7); EC 2.7.8.5
3. Water + PGP(14:0/17:0cycw7) => PG(14:0/17:0cycw7) + Phosphate; catalyst: phosphatidylglycerophosphatase
4. PG(15:0cycw5/17:0cycw7) + PG(14:0/17:0cycw7) => Glycerol + CL(15:0cycw5/17:0cycw7/14:0/17:0cycw7); catalyst: cardiolipin synthase (clsA); EC 2.7.8.-
5. Glycerol 3-phosphate + 9,10-Methylenetetradecanoyl-CoA => Coenzyme A + LPA(15:0cycw5/0:0); catalyst: Glycerol-3-phosphate acyltransferase (plsB)
6. LPA(15:0cycw5/0:0) + acyl-[acp] => a holo-[acyl-carrier protein] + PA(15:0cycw5/17:0cycw7); EC 2.3.1.51
7. Cytidine triphosphate + Hydrogen Ion + PA(15:0cycw5/17:0cycw7) => CDP-DG(15:0cycw5/17:0cycw7) + Pyrophosphate
8. CDP-DG(15:0cycw5/17:0cycw7) + L-Serine => Cytidine monophosphate + Hydrogen Ion + PS(15:0cycw5/17:0cycw7)
9. Hydrogen Ion + PS(15:0cycw5/17:0cycw7) => Carbon dioxide + PE(15:0cycw5/17:0cycw7); catalyst: Phosphatidylserine decarboxylase proenzyme (psd)
10. PG(14:0/17:0cycw7) + PE(15:0cycw5/17:0cycw7) => Ethanolamine + CL(15:0cycw5/17:0cycw7/14:0/17:0cycw7)
11. LPA(15:0cycw5/0:0) + 9,10-Methylenehexadecanoyl-CoA => Coenzyme A + PA(15:0cycw5/17:0cycw7)
12. acyl-[acp] + Glycerol 3-phosphate => a holo-[acyl-carrier protein] + LPA(15:0cycw5/0:0); catalyst: Glycerol-3-phosphate acyltransferase (plsB); EC 2.3.1.15

## Linked pathways
Glycolysis and Pyruvate Dehydrogenase (SMP0000807) via Dihydroxyacetone phosphate

Pathway: Phospholipid Biosynthesis CL(15:0cycw5/17:0cycw7/14:0/17:0cycw7) (SMP0121471, PW122779)